Linoleic acid metabolism in Lacinutrix sp. (strain 5H-3-7-4)
Subsystem of Path2Models BMID000000141958, a genome-scale metabolic model of Lacinutrix sp. (strain 5H-3-7-4). It holds 2 reactions and 3 genes.
The model assigns no subsystems; reactions are grouped by the KEGG pathway of their KEGG reaction, so a group may be only a fragment of its pathway. Arrows are two-way because the pipeline did not curate directions.

1. Linoleoyl-CoA,hydrogen-donor:oxygen oxidoreductase, EC 1.14.19.-, 1.14.19.3
   2 H2O + gamma-linolenate + an oxidized electron acceptor ⇌ AH2 + linoleate + dioxygen  (intracellular)
   Genes: Lacal_0517 or MetaCyc_GHSZ_2815_MONOMER

2. Phosphatidylcholine 2-acylhydrolase, EC 3.1.1.4
   linoleate + 1-acylglycerophosphocholine ⇌ a 1,2-diacyl-sn-glycero-3-phosphocholine + H2O  (intracellular)
   Genes: Lacal_2817

Genes: Lacal_2817, Lacal_0517, MetaCyc_GHSZ_2815_MONOMER